29388.0 (lanl/friendlyNets), a genome-scale metabolic model of Staphylococcus capitis: subsystems with one or two reactions
The model file names no subsystems; reactions are grouped by the subsystem or pathway that their identifiers have in BiGG, VMH, KEGG or MetaCyc, so a group may be only a fragment of its pathway.

Biosynthesis of siderophore group nonribosomal peptides
1. Isochorismate pyruvate-hydrolase (rxn02177_c0), EC 3.3.2.1
   H2O + Isochorismate → Pyruvate + 2,3-Dihydroxy-2,3-dihydrobenzoate  (cytosol)
   Genes: WP_002454179.1

Starch and sucrose metabolism
1. maltose glucohydrolase (rxn00022_c0), EC 3.2.1.20
   Maltose + H2O → 2 D-Glucose  (cytosol)
   Genes: WP_064262613.1

Lysine degradation
1. L-lysine carboxy-lyase (cadaverine-forming) (rxn00322_c0), EC 4.1.1.18
   L-Lysine + H+ → Cadaverine + CO2  (cytosol)
   Genes: WP_039973691.1
2. 6-Amino-2-oxohexanoate cyclation (rxn02916_c0)
   2-Oxo-6-aminocaproate → delta1-Piperideine-2-carboxylate + H2O + H+  (cytosol)

S-adenosyl-L-methionine cycle I
1. S-ribosylhomocysteine lyase (rxn05958_c0), EC 4.4.1.21
   S-Ribosylhomocysteine → Homocysteine + 4-5-dihydroxy-2-3-pentanedione  (cytosol)
   Genes: WP_002453730.1

glycerol-3-phosphate to cytochrome bo oxidase electron transfer
1. sn-glycerol 3-phosphate:ubiquinone-8 oxidoreductase (rxn08556_c0), EC 1.1.5.3, 1.1.99.5
   Glycerol-3-phosphate + Ubiquinone-8 → Glycerone-phosphate + Ubiquinol-8  (cytosol)
   Genes: WP_002453131.1
2. anaerobic glycerol-3-phosphate dehydrogenase (rxn08558_c0), EC 1.1.5.3, 1.1.99.5
   Glycerol-3-phosphate + 2-Demethylmenaquinone 8 → Glycerone-phosphate + 2-Demethylmenaquinol 8  (cytosol)
   Genes: WP_002453131.1

(aminomethyl)phosphonate degradation
1. diphosphate phosphohydrolase (rxn00001_c0), EC 3.6.1.1
   H2O + PPi → 2 Phosphate + H+  (cytosol)
   Genes: WP_002453630.1

Taurine and hypotaurine metabolism
1. ATP:acetate phosphotransferase (rxn00225_c0), EC 2.7.2.1, 2.7.2.15
   ATP + Acetate ⇌ Acetylphosphate + ADP  (cytosol)
   Genes: WP_016898229.1
2. acetyl-CoA:phosphate acetyltransferase (rxn00173_c0), EC 2.3.1.8
   Phosphate + Acetyl-CoA ⇌ CoA + Acetylphosphate  (cytosol)
   Genes: WP_002452520.1

spermine and spermidine degradation I
1. Spermidine acetyltransferase (rxn09264_c0), EC 2.3.1.57
   Spermidine + Acetyl-CoA → N1-Acetylspermidine + CoA + H+  (cytosol)
   Genes: WP_049390694.1

Inositol phosphate metabolism
1. 1D-myo-Inositol 1-phosphate phosphohydrolase (rxn00881_c0), EC 3.1.3.25
   Inositol 1-phosphate + H2O → L-Inositol + Phosphate  (cytosol)
   Genes: WP_267263402.1
2. 1D-myo-Inositol 4-phosphate phosphohydrolase (rxn00882_c0), EC 3.1.3.25
   Inositol 4-phosphate + H2O → Phosphate + L-Inositol  (cytosol)
   Genes: WP_267263402.1

poly(ribitol phosphate) wall teichoic acid biosynthesis I (B. subtilis)
1. UDP-N-acetyl-D-mannosamine:N-acetyl-beta-D-glucosaminyldiphosphoundecaprenol beta-1,4-N-acetylmannosaminyltransferase (rxn03852_c0), EC 2.4.1.187
   UDP-N-acetyl-D-mannosamine + Undecaprenyl diphospho N-acetyl-glucosamine ⇌ N-Acetyl-beta-D-mannosaminyl-1,4-N-acetyl-D- glucosaminyldiphosphoundecaprenol + UDP  (cytosol)
   Genes: WP_002452635.1

L-lysine biosynthesis I
1. L-Aspartate-4-semialdehyde hydro-lyase (adding pyruvate and cyclizing) (rxn01644_c0), EC 4.2.1.52
   L-Aspartate4-semialdehyde + Pyruvate → Dihydrodipicolinate + 2 H2O + H+  (cytosol)
   Genes: WP_267263361.1

glycerol degradation I
1. glycerol transport in/out via diffusion reversible (rxn05581_c0)
   Glycerol [cytosol] ⇌ Glycerol [extracellular space]
   Genes: WP_002453129.1

Butirosin and neomycin biosynthesis
1. FMNH2:NAD+ oxidoreductase (rxn03974_c0), EC 1.5.1.-, 1.5.1.29, 1.5.1.39
   FMN + NADH + 2 H+ → FMNH2 + NAD  (cytosol)
   Genes: WP_267263444.1
2. FMNH2:NADP+ oxidoreductase (rxn03975_c0), EC 1.5.1.-, 1.5.1.29, 1.5.1.38
   NADPH + FMN + 2 H+ → NADP + FMNH2  (cytosol)
   Genes: WP_002454434.1

Aminobenzoate degradation
1. Acylamide aminohydrolase (rxn03869_c0), EC 3.5.1.4
   Benzamide + H2O → Benzoate + NH3  (cytosol)
   Genes: WP_002454250.1 or WP_267263557.1
2. 4-Nitrophenyl phosphate phosphohydrolase (rxn02166_c0), EC 3.1.3.1, 3.1.3.2, 3.1.3.41
   4-Nitrophenyl phosphate + H2O → PNP + Phosphate  (cytosol)
   Genes: WP_002454130.1

1,3-propanediol biosynthesis (engineered)
1. D-glucose transport in via proton symport (rxn05573_c0)
   D-Glucose [extracellular space] + H+ [extracellular space] ⇌ D-Glucose [cytosol] + H+ [cytosol]
   Genes: WP_002432856.1

Carbon fixation pathways in prokaryotes
1. propanoyl-CoA:NADP+ 2-oxidoreductase (rxn00668_c0), EC 1.3.1.-, 1.3.1.84
   Acrylyl-CoA + NADPH ⇌ Propionyl-CoA + NADP  (cytosol)
   Genes: WP_002453900.1
2. Succinate:(acceptor) oxidoreductase (rxn00288_c0), EC 1.3.99.1
   Fumarate + FADH2 → FAD + Succinate + H+  (cytosol)
   Genes: WP_002453003.1

Lipoic acid metabolism
1. ATP:lipoate adenylyltransferase (rxn07584_c0), EC 2.7.7.63
   Lipoate + ATP → Lipoyl-AMP + PPi  (cytosol)
   Genes: WP_267263412.1
2. ATP:lipoate adenylyltransferase (rxn15699_c0), EC 2.7.7.63
   (R)-Lipoic acid + ATP → PPi + Lipoyl-AMP  (cytosol)
   Genes: WP_267263412.1

superoxide radicals degradation
1. Superoxide:superoxide oxidoreductase (rxn00206_c0), EC 1.15.1.1
   O2 + H2O2 → 2 O2- + 2 H+  (cytosol)
   Genes: WP_002453341.1 or WP_002453341.1

Benzoate degradation
1. Succinyl-CoA:3-oxoadipate CoA-transferase (rxn02143_c0), EC 2.8.3.6
   3-Oxoadipate + 5 H+ + Succinyl-CoA ⇌ 3-Oxoadipyl-CoA + Succinate  (cytosol)
   Genes: WP_002454403.1 or WP_002454404.1

TCA cycle VII (acetate-producers)
1. FAD-dependent malate dehydrogenase (rxn08900_c0), EC 1.1.5.4, 1.1.99.16
   L-Malate + Ubiquinone-8 → Oxaloacetate + Ubiquinol-8  (cytosol)
   Genes: WP_002454096.1 or WP_002453889.1 or WP_256277536.1

Streptomycin biosynthesis
1. 1D-myo-Inositol 3-phosphate phosphohydrolase (rxn00883_c0), EC 3.1.3.25
   Inositol 3-phosphate + H2O → Phosphate + L-Inositol  (cytosol)
   Genes: WP_267263402.1
2. ATP:D-glucose 6-phosphotransferase (rxn00216_c0), EC 2.7.1.1, 2.7.1.2
   ATP + D-Glucose → ADP + H+ + D-glucose-6-phosphate  (cytosol)
   Genes: WP_267263329.1

Aminoacyl-tRNA biosynthesis
1. L-Proline:tRNA(Pro) ligase (AMP-forming) (rxn06445_c0), EC 6.1.1.15
   tRNA(Pro) + ATP + L-Proline → L-Prolyl-tRNA(Pro) + PPi + AMP + 2 H+  (cytosol)
   Genes: WP_002453094.1

rubber biosynthesis
1. Farnesyl diphosphate:Isopentenyl diphosphate farnesyl cistransferase (rxn03843_c0), EC 2.5.1.-
   Isopentenyldiphosphate + Farnesyldiphosphate → trans,trans,cis-Geranylgeranyl diphosphate + PPi + H+  (cytosol)
   Genes: WP_002453091.1

glycerol degradation V
1. Phosphoenolpyruvate:glycerone phosphotransferase (rxn00745_c0), EC 2.7.1.121
   Glycerone + Phosphoenolpyruvate ⇌ Pyruvate + Glycerone-phosphate  (cytosol)
   Genes: WP_002452650.1 or WP_002452649.1 or WP_002435387.1 or WP_002452648.1 or WP_002452650.1

Glutathione metabolism
1. L-cysteinylglycine dipeptidase (rxn00650_c0), EC 3.4.11.1, 3.4.11.2, 3.4.11.23
   Cys-Gly + H2O ⇌ Glycine + L-Cysteine  (cytosol)
   Genes: WP_002452826.1 or WP_002453602.1 or WP_002453325.1
2. Glutathione:hydrogen-peroxide oxidoreductase (rxn00205_c0), EC 1.11.1.9
   2 GSH + H2O2 → Oxidized glutathione + 2 H2O  (cytosol)
   Genes: WP_002454122.1 or WP_002453136.1

heterolactic fermentation
1. rxn11040 (rxn11040_c0), EC 1.1.1.343, 1.1.1.44
   6-Phospho-D-gluconate + NAD → NADH + CO2 + D-Ribulose5-phosphate  (cytosol)
   Genes: WP_267263333.1

ATP biosynthesis
1. F(1)-ATPase (rxn08173_c0), EC 3.6.3.14, 7.1.2.2
   ADP [cytosol] + Phosphate [cytosol] + 4 H+ [extracellular space] ⇌ H2O [cytosol] + ATP [cytosol] + 3 H+ [cytosol]
   Genes: (WP_002453708.1 and WP_002435865.1 and WP_002453711.1 and WP_186334658.1 and WP_002453706.1 and WP_002453707.1) or WP_002453709.1 or WP_002453710.1 or WP_001048816.1
2. coupling factors (F0, F1 and CF1) (rxn10042_c0), EC 3.6.3.14, 7.1.2.2
   ADP [cytosol] + Phosphate [cytosol] + 4 H+ [extracellular space] → H2O [cytosol] + ATP [cytosol] + 3 H+ [cytosol]

Tyrosine metabolism
1. 4-fumarylacetoacetate fumarylhydrolase (rxn00993_c0), EC 3.7.1.2
   Acetoacetate + H+ + Fumarate ⇌ Fumarylacetoacetate + H2O  (cytosol)
   Genes: WP_002452851.1
2. rxn02883 (rxn02883_c0), EC 4.2.1.-
   2,4-Dihydroxyhept-2-enedioate → 2-Oxohept-3-enedioate + H2O  (cytosol)
   Genes: WP_229716984.1

adenosylcobalamin biosynthesis II (aerobic)
1. S-adenosyl-L-methionine:uroporphyrinogen-III C-methyltransferase (rxn05005_c0), EC 2.1.1.107
   S-Adenosyl-L-methionine + UroporphyrinogenIII ⇌ Precorrin 1 + S-Adenosyl-homocysteine + H+  (cytosol)
   Genes: WP_002453917.1 or WP_002454118.1
2. S-adenosyl-L-methionine:precorrin-1 C-methyltransferase (rxn05006_c0), EC 2.1.1.107
   S-Adenosyl-L-methionine + Precorrin 1 ⇌ S-Adenosyl-homocysteine + Precorrin 2  (cytosol)
   Genes: WP_002453917.1 or WP_002454118.1

L-carnitine degradation II
1. Carnitine:NAD+ 3-oxidoreductase (rxn01725_c0), EC 1.1.1.108
   NAD + Carnitine ⇌ 3-Dehydrocarnitine + NADH + H+  (cytosol)
   Genes: WP_002454291.1

superpathway of methylglyoxal degradation
1. D-lactate dehydrogenase (rxn08783_c0), EC 1.1.-.-, 1.1.2.4, 1.1.5.-
   D-Lactate + Ubiquinone-8 → Pyruvate + Ubiquinol-8  (cytosol)
   Genes: WP_002454002.1

aerobic respiration I (cytochrome c)
1. dihydronicotinamide adenine dinucleotide-coenzyme Q reductase (rxn08975_c0), EC 1.6.5.2, 1.6.5.3, 1.6.5.9
   NADH + H+ + Ubiquinone-8 → NAD + Ubiquinol-8  (cytosol)
   Genes: WP_267263467.1 or WP_002452825.1 or WP_049390943.1
2. fumarate reductase complex (i.e. FRD, involved in anaerobic respiration, repressed in aerobic respiration) (rxn09272_c0), EC 1.3.5.1, 1.3.99.1
   Succinate + Ubiquinone-8 ⇌ Fumarate + Ubiquinol-8  (cytosol)
   Genes: WP_002453003.1 or WP_002453005.1 or WP_002453004.1

ophiobolin F biosynthesis
1. geranylgeranyl-diphosphate:isopentenyl-diphosphate transtransferase (rxn05287_c0), EC 2.5.1.81
   Geranylgeranyl diphosphate + Isopentenyldiphosphate → pendp + PPi + H+  (cytosol)
   Genes: WP_002433857.1 or WP_267263337.1

Sulfur metabolism
1. adenosine 3',5'-bisphosphate,sulfite:oxidized-thioredoxin oxidoreductase (3'-phosphoadenosine-5'-phosphosulfate -forming) (rxn05239_c0), EC 1.8.4.8
   3-phosphoadenylylsulfate + trdrd → Adenosine 3-5-bisphosphate + H+ + Sulfite + trdox  (cytosol)
   Genes: WP_002454121.1 or WP_002452797.1 or WP_002435174.1 or WP_002454020.1
2. hydrogen-sulfide:NADP+ oxidoreductase (rxn00623_c0), EC 1.8.1.2, 1.8.2.2
   3 H2O + 3 NADP + H2S ⇌ 3 NADPH + 3 H+ + Sulfite  (cytosol)
   Genes: WP_002454120.1

enterobacterial common antigen biosynthesis
1. UDP-N-acetyl-D-glucosamine:undecaprenyl-phosphate N-acetyl-D-glucosamine phosphotransferase (rxn08040_c0), EC 2.7.8.33
   UDP-N-acetylglucosamine + Undecaprenylphosphate ⇌ UMP + Undecaprenyl diphospho N-acetyl-glucosamine  (cytosol)
   Genes: WP_002452737.1

phenylmercury acetate degradation
1. Hg:NADP+ oxidoreductase (rxn02021_c0), EC 1.16.1.1
   Hg + NADP ⇌ NADPH + H+ + Hg2+  (cytosol)
   Genes: WP_049390757.1

pyruvate to cytochrome bo oxidase electron transfer
1. pyruvic (cytochrome b1) dehydrogenase (rxn09167_c0), EC 1.2.2.2, 1.2.5.1
   H2O + Pyruvate + Ubiquinone-8 → CO2 + Acetate + Ubiquinol-8  (cytosol)
   Genes: WP_002454025.1

long-chain fatty acid activation
1. acyl-coenzyme A ligase (rxn09449_c0), EC 6.2.1.3
   ATP + CoA + ocdca → strcoa + PPi + AMP + H+  (cytosol)
   Genes: WP_267263457.1
2. acyl-coenzyme A ligase (rxn05736_c0), EC 6.2.1.3
   ATP + CoA + Myristic acid → PPi + AMP + H+ + Myristoyl-CoA  (cytosol)
   Genes: WP_267263457.1

Styrene degradation
1. AMID5 (rxn03839_c0), EC 3.5.1.4
   Acrylamide + H2O → Acrylate + NH3  (cytosol)
   Genes: WP_002454250.1 or WP_267263557.1

superpathway of histidine, purine, and pyrimidine biosynthesis
1. (S)-dihydroorotate:quinone oxidoreductase (rxn08335_c0), EC 1.3.3.1, 1.3.5.2
   S-Dihydroorotate + Ubiquinone-8 → Orotate + Ubiquinol-8  (cytosol)
   Genes: WP_049389313.1

Lipopolysaccharide biosynthesis
1. (R)-3-Hydroxytetradecanoly-[acyl-carrier-protein]:UDP-N-acetyl-glucosamine 3-O-(3-hydroxytetradecanoyl)transferase (rxn06729_c0), EC 2.3.1.129
   UDP-N-acetylglucosamine + H+ + HMA → UDP-3-O-(beta-hydroxymyristoyl)-N-acetylglucosamine + ACP  (cytosol)
   Genes: WP_267263386.1

9-decynoate biosynthesis
1. acyl-[acyl-carrier-protein] synthetase  (n-C10:0) (rxn08021_c0), EC 6.2.1.20
   Decanoate + ATP + ACP → PPi + AMP + H+ + Decanoyl-ACP  (cytosol)
   Genes: WP_267263386.1

Tryptophan metabolism
1. Indole-3-acetamide amidohydrolase (rxn02222_c0), EC 3.5.1.4
   Indole-3-acetamide + H2O → Indoleacetate + NH3  (cytosol)
   Genes: WP_002454250.1 or WP_267263557.1
2. rxn02989 (rxn02989_c0)
   2-Amino-3-carboxymuconate semialdehyde → Quinolinate + H2O  (cytosol)

sedoheptulose bisphosphate bypass
1. ATP:Sedoheptulose 7-phosphate 1-phosphotransferase (rxn01343_c0), EC 2.7.1.11
   ATP + Sedoheptulose7-phosphate → ADP + H+ + Sedoheptulose 1,7-bisphosphate  (cytosol)
   Genes: WP_267263575.1

pyruvate fermentation to ethanol II
1. pyruvate carboxy-lyase (acetaldehyde-forming) (rxn00168_c0), EC 4.1.1.1
   Pyruvate + H+ → CO2 + Acetaldehyde  (cytosol)
   Genes: WP_002454138.1

pentose phosphate pathway (oxidative branch) I
1. D-glucose-6-phosphate:NADP+ 1-oxidoreductase (rxn00604_c0), EC 1.1.1.363, 1.1.1.49
   NADP + D-glucose-6-phosphate ⇌ NADPH + H+ + 6-phospho-D-glucono-1-5-lactone  (cytosol)
   Genes: WP_002433925.1

thiamine diphosphate biosynthesis I (E. coli)
1. thiamin phosphate synthase (rxn23043_c0), EC 2.5.1.3
   (2R,5Z)-4-methyl-5-[2-(phosphonatooxy)ethylidene]-2,5-dihydro-1,3-thiazole-2-carboxylate + 2 H+ + 4-Amino-2-methyl-5-diphosphomethylpyrimidine → CO2 + PPi + Thiamine phosphate  (cytosol)
   Genes: WP_002453988.1 or WP_186334660.1

base-degraded thiamine salvage
1. formylaminopyrimidine deformylase (rxn23044_c0), EC 3.5.1.-
   2-Methyl-4-amino-5-(formylaminomethyl)pyrimidine + H2O ⇌ Formate + H+ + (4-amino-2-methylpyrimidin-5-yl)methanaminium  (cytosol)
   Genes: WP_002453971.1
2. 4-amino-5-aminomethyl-2-methylpyrimidine aminohydrolase (rxn16839_c0), EC 3.5.99.2
   (4-amino-2-methylpyrimidin-5-yl)methanaminium + H2O + H+ ⇌ NH3 + Toxopyrimidine  (cytosol)
   Genes: WP_002453701.1

thiazole biosynthesis II (aerobic bacteria)
1. ATP:[ThiS] adenylyltransferase (rxn25839_c0), EC 2.7.7.73, 2.7.7.M15
   Adenylated-ThiS-Proteins + PPi → ATP + C-terminal Gly-Gly residue  (cytosol)
   Genes: WP_002454172.1 or WP_002453992.1
2. thiazole synthase (rxn27289_c0), EC 2.8.1.10
   2 H2O + H+ + (2R,5Z)-4-methyl-5-[2-(phosphonatooxy)ethylidene]-2,5-dihydro-1,3-thiazole-2-carboxylate + C-terminal Gly-Gly residue → C-terminal Gly-NH-CH(2)-C(O)SH residue + 1-deoxy-D-xylulose5-phosphate + Iminoglycine  (cytosol)
   Genes: WP_002453991.1

bis(guanylyl molybdenum cofactor) biosynthesis
1. rxn41683_c0
   H+ + Molybdopterin + Mo-molybdopterin ⇌ H2O + bis(molybdenum cofactor)  (cytosol)
   Genes: WP_002432559.1
2. rxn44539_c0, EC 2.7.7.77
   bis(molybdenum cofactor) + 2 GTP ⇌ bis(guanylyl molybdopterin) cofactor + 2 PPi  (cytosol)
   Genes: WP_002432559.1

guanylyl molybdenum cofactor biosynthesis
1. MobA (rxn26021_c0), EC 2.7.7.77
   GTP + Mo-molybdopterin ⇌ MGD + PPi  (cytosol)
   Genes: WP_002432559.1

pyruvate fermentation to acetate and lactate I
1. pyruvate:NAD+ 2-oxidoreductase (CoA-acetylating) (rxn00154_c0), EC 1.2.1.-, 1.2.1.M10, 1.2.4.1
   NAD + CoA + Pyruvate → NADH + CO2 + Acetyl-CoA  (cytosol)
   Genes: WP_002435425.1 or WP_016898779.1 or WP_002452954.1 or WP_002452955.1

arsenic detoxification (yeast)
1. arsenite:proton antiport (rxn42976_c0)
   Arsenite [cytosol] + H+ [extracellular space] ⇌ Arsenite [extracellular space] + H+ [cytosol]
   Genes: WP_002453633.1 or WP_016898840.1

L-lysine degradation VII
1. RXN-8243 (rxn24718_c0)
   H2O2 + 2-Oxo-6-aminocaproate → 5-Aminopentanoate + H2O + CO2  (cytosol)

pyridoxal 5'-phosphate biosynthesis II
1. pyridoxal 5'-phosphate synthase (glutamine hydrolyzing) (rxn21635_c0), EC 4.3.3.6
   L-Glutamine + ribose-5-phosphate + Glyceraldehyde3-phosphate → 3 H2O + Phosphate + Pyridoxal phosphate + L-Glutamate + H+  (cytosol)

UDP-N-acetylmuramoyl-pentapeptide biosynthesis III (meso-diaminopimelate containing)
1. rxn47267_c0, EC 6.3.2.aa
   ATP + L-Glutamate + UDP-N-acetylmuramoyl-L-alanine → UDP-N-acetyl-alpha-D-muramoyl-L-alanyl-L-glutamate + ADP + Phosphate + H+  (cytosol)
2. rxn41387_c0, EC 5.1.1.e
   H2O + ATP + UDP-N-acetyl-alpha-D-muramoyl-L-alanyl-L-glutamate → PPi + AMP + 2 H+ + UDP-N-acetylmuramoyl-L-alanyl-D-glutamate  (cytosol)

mixed acid fermentation
1. phosphate:oxaloacetate carboxy-lyase (phosphorylating) (rxn20508_c0), EC 4.1.1.31
   Phosphate + Oxaloacetate → Phosphoenolpyruvate + H2CO3  (cytosol)